One subsystem of 1602169.0 (lanl/friendlyNets), a genome-scale metabolic model of Prevotella pectinovora: 18 reactions and 13 genes.
The model file names no subsystems; reactions are grouped by the subsystem or pathway that their identifiers have in BiGG, VMH, KEGG or MetaCyc, so a group may be only a fragment of its pathway.

1. phosphoenolpyruvate:D-arabinose-5-phosphate C-(1-carboxyvinyl)transferase (phosphate-hydrolysing, 2-carboxy-2-oxoethyl-forming), EC 2.5.1.55, 4.1.2.16
   H2O + Phosphoenolpyruvate + D-Arabinose5-phosphate => 3-Deoxy-D-manno-octulosonate8-phosphate + Phosphate  (cytosol)
   Genes: KIP60138.1

2. 3-Deoxy-D-manno-octulosonate-8-phosphate 8-phosphohydrolase, EC 3.1.3.45
   H2O + 3-Deoxy-D-manno-octulosonate8-phosphate => KDO + Phosphate  (cytosol)
   Genes: KIP60408.1

3. CTP:3-deoxy-D-manno-octulosonate cytidylyltransferase, EC 2.7.7.38
   CTP + KDO => CMP-KDO + PPi + H+  (cytosol)
   Genes: KIP60588.1

4. CMP-3-deoxy-D-manno-oct-2-ulosonate:(KDO)-lipid IVA 3-deoxy-D-manno-oct-2-ulosonate transferase, EC 2.4.99.13
   KDO-lipid IV(A) + CMP-KDO <=> CMP + H+ + kdo2-lipid iva  (cytosol)
   Genes: KIP61925.1

5. Endotoxin Synthesis (lauroyl transferase), EC 2.3.1.-, 2.3.1.241
   kdo2-lipid iva + Dodecanoyl-ACP => Lauroyl-KDO2-lipid IV(A) + ACP  (cytosol)
   Genes: KIP63594.1

6. Endotoxin Synthesis (myristoyl transferase), EC 2.3.1.-
   Lauroyl-KDO2-lipid IV(A) + Myristoyl-ACP => kdo2-lipid a + ACP  (cytosol)

7. CMP-3-deoxy-D-manno-oct-2-ulosonate:lipid IVA 3-deoxy-D-manno-oct-2-ulosonate transferase, EC 2.4.99.12
   CMP-KDO + Lipid IV(A) <=> CMP + H+ + KDO-lipid IV(A)  (cytosol)
   Genes: KIP61925.1

8. (R)-3-Hydroxytetradecanoly-[acyl-carrier-protein]:UDP-N-acetyl-glucosamine 3-O-(3-hydroxytetradecanoyl)transferase, EC 2.3.1.129
   UDP-N-acetylglucosamine + H+ + HMA => UDP-3-O-(beta-hydroxymyristoyl)-N-acetylglucosamine + ACP  (cytosol)
   Genes: KIP64968.1 or KIP64686.1 or KIP62495.1

9. UDP-3-O-[(3R)-3-hydroxymyristoyl]-N-acetylglucosamine amidohydrolase, EC 3.5.1.108
   UDP-3-O-(beta-hydroxymyristoyl)-N-acetylglucosamine + H2O <=> Acetate + UDP-3-O-(beta-hydroxymyristoyl)-D-glucosamine  (cytosol)
   Genes: KIP64687.1

10. (3R)-3-hydroxymyristoyl-[acyl-carrier protein]:UDP-3-O-[(3R)-3-hydroxymyristoyl]-alpha-D-glucosamine N-acetyltransferase, EC 2.3.1.191
   UDP-3-O-(beta-hydroxymyristoyl)-D-glucosamine + HMA => UDP-2,3-bis(3-hydroxytetradecanoyl)glucosamine + ACP  (cytosol)
   Genes: KIP64715.1

11. UDP-2,3-bis(3-hydroxytetradecanoyl)glucosamine:2,3-bis-(3-hydroxytetradecanoyl)-alpha-D-glucosaminyl-1-phosphate 2,3-bis(3-hydroxytetradecanoyl)-glucosaminyltransferase, EC 2.4.1.182
   UDP-2,3-bis(3-hydroxytetradecanoyl)glucosamine + Lipid X <=> UDP + Lipid A disaccharide  (cytosol)
   Genes: KIP62294.1

12. ATP:2,3,2',3'-tetrakis(3-hydroxytetradecanoyl)-D-glucosaminyl-beta-D-1,6-glucosaminyl-alpha-phosphate 4-O'-phosphotransferase, EC 2.7.1.130
   Lipid A disaccharide + ATP => Lipid IV(A) + ADP + H+  (cytosol)
   Genes: KIP62796.1

13. UDP-2,3-bis[(3R)-3-hydroxymyristoyl]-alpha-D-glucosamine 2,3-bis[(3R)-3-hydroxymyristoyl]-beta-D-glucosaminyl 1-phosphate phosphohydrolase, EC 3.6.1.54
   H2O + UDP-2,3-bis(3-hydroxytetradecanoyl)glucosamine => 2 H+ + UMP + Lipid X  (cytosol)
   Genes: KIP63431.1

14. D-glycero-beta-D-manno-heptose-7-phosphate aldose-ketose-isomerase, EC 5.3.1.28
   Sedoheptulose7-phosphate => D-Glycero-D-manno-heptose7-phosphate  (cytosol)

15. ATP:D-glycero-beta-D-manno-heptose 7-phosphate 1-phosphotransferase, EC 2.7.1.167
   D-Glycero-D-manno-heptose7-phosphate + ATP => D-Glycero-D-manno-heptose1-7-bisphosphate + ADP + H+  (cytosol)

16. D-glycero-beta-D-manno-heptose 1,7-bisphosphate 7-phosphohydrolase, EC 3.1.3.82
   H2O + D-Glycero-D-manno-heptose1-7-bisphosphate => D-Glycero-D-manno-heptose1-phosphate + Phosphate  (cytosol)

17. ATP:D-glycero-beta-D-manno-heptose 1-phosphate adenylyltransferase, EC 2.7.7.70
   ATP + D-Glycero-D-manno-heptose1-phosphate => ADP-D-glycero-D-manno-heptose + PPi  (cytosol)

18. ADP-D-glycero-D-manno-heptose 6-epimerase, EC 5.1.3.20
   ADP-D-glycero-D-manno-heptose => ADP-L-glycero-D-manno-heptose  (cytosol)

Genes: KIP62796.1, KIP60138.1, KIP60408.1, KIP62294.1, KIP64715.1, KIP64687.1, KIP60588.1, KIP63594.1, KIP61925.1, KIP64968.1, KIP64686.1, KIP62495.1, KIP63431.1

Subsystem: Lipopolysaccharide biosynthesis